Path2Models BMID000000140288: genome-scale metabolic model of Mesorhizobium sp. (strain BNC1)
Generated automatically from KEGG and MetaCyc with the SuBliMinaL Toolbox for the Path2Models project (PMID 24180668). The file also holds 1858 placeholder transport steps without genes, one for each metabolite, which are not listed.

The model has 1941 reactions, 3653 metabolites and 1725 genes. Metabolites by compartment: intracellular 1810, extracellular 1810, biomass 33.
The model assigns no subsystems; reactions are grouped by the KEGG pathway of their KEGG reaction, so a group may be only a fragment of its pathway. Arrows are two-way because the pipeline did not curate directions.

Subsystems (reactions, genes):
- Reactions with no subsystem: 686, 558
- Purine metabolism: 99, 141
- Pyrimidine metabolism: 63, 81
- Arginine and proline metabolism: 58, 122
- Pyruvate metabolism: 44, 89
- Fatty acid biosynthesis: 44, 22
- Glycine, serine and threonine metabolism: 43, 78
- Glycolysis / Gluconeogenesis: 41, 82
- Glyoxylate and dicarboxylate metabolism: 38, 72
- Cysteine and methionine metabolism: 37, 48
- Fatty acid degradation: 35, 63
- Pentose phosphate pathway: 33, 59
- Amino sugar and nucleotide sugar metabolism: 33, 45
- Carbon fixation pathways in prokaryotes: 32, 81
- Porphyrin and chlorophyll metabolism: 32, 40
- Valine, leucine and isoleucine degradation: 31, 45
- Phenylalanine, tyrosine and tryptophan biosynthesis: 31, 41
- Methane metabolism: 30, 59
- Alanine, aspartate and glutamate metabolism: 30, 67
- Folate biosynthesis: 28, 24
- One carbon pool by folate: 27, 29
- Glycerophospholipid metabolism: 27, 30
- Citrate cycle (TCA cycle): 26, 44
- Butanoate metabolism: 26, 63
- Fatty acid elongation: 25, 29
- Aminoacyl-tRNA biosynthesis: 25, 48
- Valine, leucine and isoleucine biosynthesis: 24, 45
- Tyrosine metabolism: 23, 49
- Pantothenate and CoA biosynthesis: 23, 56
- Carbon fixation in photosynthetic organisms: 22, 49
- Ubiquinone and other terpenoid-quinone biosynthesis: 22, 28
- Nicotinate and nicotinamide metabolism: 22, 37
- Starch and sucrose metabolism: 21, 29
- Propanoate metabolism: 21, 33
- Histidine metabolism: 21, 56
- Phenylalanine metabolism: 21, 54
- Nitrogen metabolism: 20, 35
- Galactose metabolism: 18, 22
- Vitamin B6 metabolism: 18, 16
- Fructose and mannose metabolism: 17, 20
- Glutathione metabolism: 16, 38
- Benzoate degradation: 16, 57
- Terpenoid backbone biosynthesis: 16, 22
- Lysine biosynthesis: 16, 33
- Tryptophan metabolism: 14, 35
- Peptidoglycan biosynthesis: 14, 20
- Sulfur metabolism: 13, 17
- beta-Alanine metabolism: 13, 30
- Thiamine metabolism: 13, 14
- Riboflavin metabolism: 13, 22
- Pentose and glucuronate interconversions: 12, 28
- Lipopolysaccharide biosynthesis: 12, 16
- Biosynthesis of unsaturated fatty acids: 10, 18
- Styrene degradation: 10, 24
- alpha-Linolenic acid metabolism: 10, 18
- Naphthalene degradation: 10, 8
- Biotin metabolism: 10, 13
- Inositol phosphate metabolism: 9, 12
- Lysine degradation: 9, 34
- Selenocompound metabolism: 9, 19
- Ascorbate and aldarate metabolism: 8, 20
- Geraniol degradation: 8, 7
- Chlorocyclohexane and chlorobenzene degradation: 8, 5
- Polycyclic aromatic hydrocarbon degradation: 8, 11
- Streptomycin biosynthesis: 8, 17
- Limonene and pinene degradation: 8, 12
- Cyanoamino acid metabolism: 7, 14
- Glycerolipid metabolism: 7, 17
- D-Glutamine and D-glutamate metabolism: 6, 22
- Chloroalkane and chloroalkene degradation: 6, 13
- Steroid degradation: 6, 1
- Taurine and hypotaurine metabolism: 5, 15
- C5-Branched dibasic acid metabolism: 5, 18
- Xylene degradation: 5, 16
- Toluene degradation: 5, 8
- Phenylpropanoid biosynthesis: 5, 5
- Caprolactam degradation: 4, 15
- Phosphonate and phosphinate metabolism: 4, 4
- Polyketide sugar unit biosynthesis: 4, 9
- Lipoic acid metabolism: 4, 2
- Carotenoid biosynthesis: 4, 2
- Caffeine metabolism: 4, 0
- Aminobenzoate degradation: 3, 11
- Synthesis and degradation of ketone bodies: 3, 5
- Glucosinolate biosynthesis: 3, 3
- Tropane, piperidine and pyridine alkaloid biosynthesis: 3, 7
- D-Arginine and D-ornithine metabolism: 3, 2
- D-Alanine metabolism: 3, 9
- Butirosin and neomycin biosynthesis: 3, 12
- Dioxin degradation: 3, 18
- Retinol metabolism: 3, 5
- Steroid biosynthesis: 3, 1
- Sesquiterpenoid and triterpenoid biosynthesis: 3, 1
- Novobiocin biosynthesis: 2, 6
- Isoquinoline alkaloid biosynthesis: 2, 4
- Fluorobenzoate degradation: 2, 1
- Atrazine degradation: 1, 6
- Benzoxazinoid biosynthesis: 1, 3
- Biosynthesis of vancomycin group antibiotics: 1, 3
- Tetracycline biosynthesis: 1, 4
- Aflatoxin biosynthesis: 1, 4
- Biosynthesis of type II polyketide products: 1, 6
- Arachidonic acid metabolism: 1, 4
- Zeatin biosynthesis: 1, 1
- Penicillin and cephalosporin biosynthesis: 1, 1
- Biosynthesis of ansamycins: 1, 3
- Ethylbenzene degradation: 1, 1
- Nitrotoluene degradation: 1, 3

Biomass reaction BIOMASS_REACTION: glycine + L-tyrosine zwitterion + L-aspartate(1-) + L-lysinium(1+) + L-threonine zwitterion + L-isoleucine zwitterion + L-leucine zwitterion + L-valine zwitterion + L-argininium(1+) + L-asparagine zwitterion + glutamate(1-) + L-glutamine zwitterion + L-proline + L-histidine zwitterion + L-alanine zwitterion + L-serine + L-cysteine zwitterion + L-methionine zwitterion + L-phenylalanine + L-tryptophan zwitterion + AMP + GMP(3-) + CMP + UMP(2-) + dAMP + dGMP(2-) + dCMP(2-) + dTMP + glycogen + ATP => ADP + phosphate + biomass